Pathway: Metabolic pathways - Pseudoliparis swirei (Mariana hadal snailfish) (part 14 of 14)
KEGG pathway pswi01100
Organism: Pseudoliparis swirei (Mariana hadal snailfish) (Eukaryotes > Animals > Fishes > other Teleostei)
The steps and any description are KEGG's general ones. This genome's genes are matched to them by orthology.

Further reactions
* 15(S)-HPETE <=> 15H-11,12-EETA (R07042, EC 1.14.14.1). Catalysed by cytochrome P450 family 2 subfamily J: 130194467.
* 15H-11,12-EETA <=> 11,12,15-THETA. 15H-11,12-EETA + H2O <=> 11,12,15-THETA (R07044, EC 1.14.14.1). Catalysed by cytochrome P450 family 2 subfamily J: 130194467.
* 11H-14,15-EETA <=> 11,14,15-THETA. 11H-14,15-EETA + H2O <=> 11,14,15-THETA (R07045, EC 1.14.14.1). Catalysed by cytochrome P450 family 2 subfamily J: 130194467.
* 19(S)-HETE <=> Arachidonate. Arachidonate + [Reduced NADPH---hemoprotein reductase] + Oxygen <=> 19(S)-HETE + [Oxidized NADPH---hemoprotein reductase] + H2O (R07046, EC 1.14.14.1, 1.14.14.80). Catalysed by cytochrome P450 family 2 subfamily J: 130194467; long-chain fatty acid omega-monooxygenase: cyp2u1.
* 9(10)-EpOME <=> Linoleate. Linoleate + Oxygen + NADPH + H+ <=> 9(10)-EpOME + NADP+ + H2O (R07055, EC 1.14.14.1). Catalysed by cytochrome P450 family 2 subfamily J: 130194467; cytochrome P450 family 3 subfamily A: 130189610, 130189611, 130207472.
* 12(13)-EpOME <=> Linoleate. Linoleate + Oxygen + NADPH + H+ <=> 12(13)-EpOME + NADP+ + H2O (R07056, EC 1.14.14.1). Catalysed by cytochrome P450 family 2 subfamily J: 130194467; cytochrome P450 family 3 subfamily A: 130189610, 130189611, 130207472.
* 1-(1-Alkenyl)-sn-glycero-3-phosphoethanolamine <=> O-1-Alk-1-enyl-2-acyl-sn-glycero-3-phosphoethanolamine. O-1-Alk-1-enyl-2-acyl-sn-glycero-3-phosphoethanolamine + H2O <=> 1-(1-Alkenyl)-sn-glycero-3-phosphoethanolamine + Carboxylate (R07379, EC 3.1.1.4). Catalysed by secretory phospholipase A2: pla2g10, pla2g12a, 130190471, 130196107, pla2g1b, 130197398, 130204895, pla2g3, 130205666, pla2g12b, proca1; phospholipase B1, membrane-associated: 130201444, si:dkey-177p2.18, 130203022; cytosolic phospholipase A2: 130188979, 130194399, pla2g4f.1, 130207553, 130207554; calcium-independent phospholipase A2: pla2g6; HRAS-like suppressor 3: 130201209, 130201210, 130201713, 130209209.
* 1-(1-Alkenyl)-sn-glycero-3-phosphoethanolamine <=> 1-(1-Alkenyl)-sn-glycerol. 1-(1-Alkenyl)-sn-glycero-3-phosphoethanolamine + H2O <=> 1-(1-Alkenyl)-sn-glycerol + Ethanolamine phosphate (R07380, EC 3.1.4.-). Catalysed by ectonucleotide pyrophosphatase/phosphodiesterase family member 6: enpp6 (130209950).
* 1-(1-Alkenyl)-sn-glycero-3-phosphoethanolamine <=> 1-(1-Alkenyl)-sn-glycero-3-phosphate. 1-(1-Alkenyl)-sn-glycero-3-phosphoethanolamine + H2O <=> 1-(1-Alkenyl)-sn-glycero-3-phosphate + Ethanolamine (R07388, EC 3.1.4.39). Catalysed by ectonucleotide pyrophosphatase/phosphodiesterase family member 2: enpp2l (130211940); lysophospholipase D: gdpd3a (130189364), gdpd1 (130210521).
* 4-Fluoromuconolactone <=> 2-Maleylacetate. 4-Fluoromuconolactone + H2O <=> 2-Maleylacetate + Hydrofluoric acid (R08121, EC 3.1.1.45). Catalysed by carboxymethylenebutenolidase: cmbl.
* 9-cis-Retinol <=> 9-cis-Retinal. 9-cis-Retinol + NAD+ <=> 9-cis-Retinal + NADH + H+ (R08382, EC 1.1.1.315). Catalysed by 11-cis-retinol dehydrogenase / 3alpha-hydroxysteroid dehydrogenase: rdh5.
* 9-cis-Retinal <=> 9-cis-Retinoic acid. 9-cis-Retinal + Oxygen + H2O <=> 9-cis-Retinoic acid + Hydrogen peroxide (R08384, EC 1.2.3.1). Catalysed by aldehyde oxidase: 130204694, 130204701.
* 9-cis-Retinal <=> 9-cis-Retinoic acid. 9-cis-Retinal + NAD+ + H2O <=> 9-cis-Retinoic acid + NADH + H+ (R08385, EC 1.2.1.36). Catalysed by retinal dehydrogenase: aldh1a3, aldh1a2.
* 9-cis-Retinol <=> 9-cis-Retinal. 9-cis-Retinol + NADP+ <=> 9-cis-Retinal + NADPH + H+ (R08383, EC 1.1.1.-). Catalysed by dehydrogenase/reductase SDR family member 4: dhrs4; retinol dehydrogenase 12: si:ch211-107o10.3, 130195844, rdh12, zgc:112332, rdh12l, si:dkey-73n8.3, 130213184.
* Allopregnanolone <=> 5alpha-Pregnane-3alpha,17alpha-diol-20-one. Allopregnanolone + [Reduced NADPH---hemoprotein reductase] + Oxygen <=> 5alpha-Pregnane-3alpha,17alpha-diol-20-one + [Oxidized NADPH---hemoprotein reductase] + H2O (R13213, EC 1.14.14.19). Catalysed by steroid 17alpha-monooxygenase / 17alpha-hydroxyprogesterone deacetylase: cyp17a1, 130212104.
* N-Acetyl-D-galactosamine <=> N-Acetyl-alpha-D-galactosamine 1-phosphate. N-Acetyl-D-galactosamine + ATP <=> N-Acetyl-alpha-D-galactosamine 1-phosphate + ADP (R08967, EC 2.7.1.157). Catalysed by N-acetylgalactosamine kinase: galk2 (130195363).
* Links Long-chain acyl-CoA and CoA. Long-chain acyl-CoA + H2O <=> Long-chain fatty acid + CoA (R09450, EC 3.1.2.2). Catalysed by acyl-coenzyme A thioesterase 1/2/4: 130190977, 130195923, acot20; acyl-coenzyme A thioesterase THEM4: them4 (130212898); acyl-coenzyme A thioesterase 7: acot7; acyl-coenzyme A thioesterase MBLAC2: mblac2 (130196394).
* Prostaglandin F2alpha <=> Prostaglandin H2. Thioredoxin + Prostaglandin H2 <=> Thioredoxin disulfide + Prostaglandin F2alpha (R09506, EC 1.11.1.20). Catalysed by prostamide/prostaglandin F2alpha synthase: prxl2b (130208729).
* FADH2 <=> FAD. FAD + NADPH + H+ <=> FADH2 + NADP+ (R09520, EC 1.5.1.30). Catalysed by biliverdin reductase / flavin reductase: blvrb.
* Phosphatidylinositol-3,4,5-trisphosphate <=> 1-Phosphatidyl-1D-myo-inositol 3,4-bisphosphate. Phosphatidylinositol-3,4,5-trisphosphate + H2O <=> 1-Phosphatidyl-1D-myo-inositol 3,4-bisphosphate + Orthophosphate (R09827, EC 3.1.3.36, 3.1.3.86). Catalysed by inositol polyphosphate 5-phosphatase INPP5B/F: ocrl, inpp5b; phosphatidylinositol-3,4,5-trisphosphate 5-phosphatase 1: inpp5d (130193600); phosphatidylinositol-3,4,5-trisphosphate 5-phosphatase 2: inppl1b (130209820), inppl1a (130211372); inositol polyphosphate 5-phosphatase INPP5E: inpp5e; synaptojanin: synj1.
* Leukotriene C4 <=> Leukotriene D4. Leukotriene C4 + H2O <=> Leukotriene D4 + L-Glutamate (R09875, EC 3.4.19.14). Catalysed by gamma-glutamyltranspeptidase / glutathione hydrolase / leukotriene-C4 hydrolase: ggt1a, ggt5a, ggt1b, ggt5b.
* 2,3-Epoxymenaquinone <=> Menaquinol. 2,3-Epoxymenaquinone + Gla protein + H2O <=> Menaquinol + Gla protein precursor + CO2 + Oxygen (R09991, EC 4.1.1.90). Catalysed by vitamin K-dependent gamma-carboxylase: ggcx.
* 2,3-Epoxymenaquinone <=> Menaquinone. 2,3-Epoxymenaquinone + Dithiothreitol <=> Menaquinone + Oxidized dithiothreitol + H2O (R09992, EC 1.17.4.4). Catalysed by vitamin-K-epoxide reductase (warfarin-sensitive): vkorc1, vkorc1l1.
* Linamarin <=> Acetone cyanohydrin. Linamarin + H2O <=> Acetone cyanohydrin + beta-D-Glucose (R10040, EC 3.2.1.21). Catalysed by beta-glucosidase: gba3.
* N-Acetylaspartylglutamate <=> N-Acetyl-L-aspartate. ATP + N-Acetyl-L-aspartate + L-Glutamate <=> ADP + Orthophosphate + N-Acetylaspartylglutamate (R10678, EC 6.3.2.41). Catalysed by beta-citrylglutamate/N-acetylaspartylglutamate synthase: rimkla.
* Very-long-chain (3R)-3-hydroxyacyl-CoA <=> Very-long-chain 3-oxoacyl-CoA. Very-long-chain (3R)-3-hydroxyacyl-CoA + NADP+ <=> Very-long-chain 3-oxoacyl-CoA + NADPH + H+ (R10826, EC 1.1.1.330). Catalysed by 17beta-estradiol 17-dehydrogenase / very-long-chain 3-oxoacyl-CoA reductase: hsd20b2, 130192343, 130192345, hsd17b12a.
* Very-long-chain (3R)-3-hydroxyacyl-CoA <=> Very-long-chain trans-2,3-dehydroacyl-CoA. Very-long-chain (3R)-3-hydroxyacyl-CoA <=> Very-long-chain trans-2,3-dehydroacyl-CoA + H2O (R10827, EC 4.2.1.134). Catalysed by very-long-chain (3R)-3-hydroxyacyl-CoA dehydratase: 130192303, hacd3 (130195244), hacd1 (130206396), hacd2 (130207268), hacd4 (130211462).
* 1-Phosphatidyl-1D-myo-inositol 3,5-bisphosphate <=> 1-Phosphatidyl-1D-myo-inositol 5-phosphate. 1-Phosphatidyl-1D-myo-inositol 3,5-bisphosphate + H2O <=> 1-Phosphatidyl-1D-myo-inositol 5-phosphate + Orthophosphate (R10928, EC 3.1.3.95). Catalysed by myotubularin: mtm1; myotubularin-related protein 1/2: mtmr1a (130211594), mtmr2 (130213208); myotubularin-related protein 3/4: mtmr3 (130197411), mtmr4 (130213316); myotubularin-related protein 6/7/8: 130190584, mtmr6 (130206191), 130209227, 130210092; myotubularin-related protein 14: mtmr14 (130208068).
* 1-Phosphatidyl-1D-myo-inositol 5-phosphate <=> 1-Phosphatidyl-D-myo-inositol 4,5-bisphosphate. ATP + 1-Phosphatidyl-1D-myo-inositol 5-phosphate <=> ADP + 1-Phosphatidyl-D-myo-inositol 4,5-bisphosphate (R05803, EC 2.7.1.149). Catalysed by 1-phosphatidylinositol-5-phosphate 4-kinase: 130189907, pip4k2ca (130199817), pip4k2aa (130206018), 130208470.
* (S)-2-Aminobutanoate <=> 2-Oxobutanoate. (S)-2-Aminobutanoate + 2-Oxoglutarate <=> 2-Oxobutanoate + L-Glutamate (R10991, EC 2.6.1.42). Catalysed by branched-chain amino acid aminotransferase: 130188690, bcat1.
* (S)-2-Aminobutanoate <=> 2-Oxobutanoate. L-Alanine + 2-Oxobutanoate <=> Pyruvate + (S)-2-Aminobutanoate (R10992, EC 2.6.1.44). Catalysed by alanine-glyoxylate transaminase / (R)-3-amino-2-methylpropionate-pyruvate transaminase: agxt2.
* (S)-2-Aminobutanoate <=> gamma-L-Glutamyl-L-2-aminobutyrate. ATP + L-Glutamate + (S)-2-Aminobutanoate <=> ADP + Orthophosphate + gamma-L-Glutamyl-L-2-aminobutyrate (R10993, EC 6.3.2.2). Catalysed by glutamate---cysteine ligase catalytic subunit: gclc; glutamate---cysteine ligase regulatory subunit: gclm.
* gamma-L-Glutamyl-L-2-aminobutyrate <=> Ophthalmate. ATP + gamma-L-Glutamyl-L-2-aminobutyrate + Glycine <=> ADP + Orthophosphate + Ophthalmate (R10994, EC 6.3.2.3). Catalysed by glutathione synthase: gss.
* 1-Phosphatidyl-1D-myo-inositol 3,5-bisphosphate <=> 1-Phosphatidyl-1D-myo-inositol 3-phosphate. 1-Phosphatidyl-1D-myo-inositol 3,5-bisphosphate + H2O <=> 1-Phosphatidyl-1D-myo-inositol 3-phosphate + Orthophosphate (R12124, EC 3.1.3.-). Catalysed by phosphatidylinositol 3,5-bisphosphate 5-phosphatase: fig4a (130202518).
* Polyprenol <=> Dolichol. Dolichol + NADP+ <=> Polyprenol + NADPH + H+ (R12299, EC 1.3.1.94). Catalysed by 3-oxo-5-alpha-steroid 4-dehydrogenase 3 / polyprenol reductase: srd5a3.
* Dolichol <=> Dolichyl phosphate. CTP + Dolichol <=> CDP + Dolichyl phosphate (R01018, EC 2.7.1.108). Catalysed by dolichol kinase: dolk (130205828).
* Dolichol <=> Dolichal. Dolichol + NADP+ <=> Dolichal + NADPH + H+ (R13403, EC 1.1.1.441). Catalysed by polyprenol dehydrogenase [NAD(P)H]: 130201469, dhrsx (130204411).
* Dolichal <=> ditrans,polycis-Polyprenal. Dolichal + NADP+ <=> ditrans,polycis-Polyprenal + NADPH + H+ (R13444, EC 1.3.1.94). Catalysed by 3-oxo-5-alpha-steroid 4-dehydrogenase 3 / polyprenol reductase: srd5a3.
* C22972 <=> C22966 + Hexadecanoic acid. C22972 + H2O <=> C22966 + Hexadecanoic acid (R12687, EC 3.-.-.-). Catalysed by GPI inositol-deacylase: pgap1.
* C22966 <=> C22967. C22966 + H2O <=> C22967 + Unsaturated fatty acid (R13395, EC 3.1.1.-). Catalysed by post-GPI attachment to proteins factor 3: pgap3.
* Daidzin <=> Daidzein. Daidzin + H2O <=> Daidzein + beta-D-Glucose (R13051, EC 3.2.1.21). Catalysed by beta-glucosidase: gba3.
* 5alpha-Pregnane-3,20-dione <=> 5alpha-Pregnan-17alpha-ol-3,20-dione. 5alpha-Pregnane-3,20-dione + [Reduced NADPH---hemoprotein reductase] + Oxygen <=> 5alpha-Pregnan-17alpha-ol-3,20-dione + [Oxidized NADPH---hemoprotein reductase] + H2O (R13212, EC 1.14.14.19). Catalysed by steroid 17alpha-monooxygenase / 17alpha-hydroxyprogesterone deacetylase: cyp17a1, 130212104.
* (GlcN)1 (Man)3 (EtN)2 (P)2 (protein)1 (Ino-P)1 <=> (GalNAc)1 (GlcN)1 (Man)3 (EtN)2 (P)2 (protein)1 (Ino-P)1. UDP-N-acetyl-D-galactosamine + G13046 <=> UDP + G13350 (R13390). Catalysed by post-GPI attachment to proteins factor 4: pgap4 (130189699).
* (GalNAc)1 (GlcN)1 (Man)3 (EtN)2 (P)2 (protein)1 (Ino-P)1 <=> (Gal)1 (GalNAc)1 (GlcN)1 (Man)3 (EtN)2 (P)2 (protein)1 (Ino-P)1. UDP-D-galactose + G13350 <=> UDP + G13351 (R13391, EC 2.4.1.62). Catalysed by ganglioside galactosyltransferase: b3galt4.
* Polyprenol <=> ditrans,polycis-Polyprenal. Polyprenol + NAD+ <=> ditrans,polycis-Polyprenal + NADH + H+ (R13402, EC 1.1.1.441). Catalysed by polyprenol dehydrogenase [NAD(P)H]: 130201469, dhrsx.
* 21-Deoxycortisol <=> 11beta-Hydroxyandrost-4-ene-3,17-dione. 21-Deoxycortisol + [Reduced NADPH---hemoprotein reductase] + Oxygen <=> 11beta-Hydroxyandrost-4-ene-3,17-dione + Acetate + [Oxidized NADPH---hemoprotein reductase] + H2O (R13460, EC 1.14.14.32). Catalysed by steroid 17alpha-monooxygenase / 17alpha-hydroxyprogesterone deacetylase: cyp17a1, 130212104.
* Acyl-[acyl-carrier protein] + Malonyl-[acyl-carrier protein] <=> 3-Oxoacyl-[acyl-carrier protein] + CO2 + Acyl-carrier protein (R02768, EC 2.3.1.179). Catalysed by 3-oxoacyl-[acyl-carrier-protein] synthase II: oxsm.

Other genes on the map
* uqcrfs1 (130192680): cytochrome b-c1 complex subunit Rieske, mitochondrial [K00411; EC 7.1.1.8]
* CYTB (72130148): ubiquinol-cytochrome c reductase cytochrome b subunit [K00412]
* cyc1 (130208843): ubiquinol-cytochrome c reductase cytochrome c1 subunit [K00413]
* uqcrc1 (130208283): ubiquinol-cytochrome c reductase core subunit 1 [K00414]
* uqcrh (130193699): cytochrome b-c1 complex subunit 6, mitochondrial isoform X1 [K00416]
* uqcrb (130192578): ubiquinol-cytochrome c reductase subunit 7 [K00417]
* uqcrq (130209411): ubiquinol-cytochrome c reductase subunit 8 [K00418]
* uqcr10 (130205776): ubiquinol-cytochrome c reductase subunit 9 [K00419]
* scd (130203572): acyl-CoA desaturase [K00507; EC 1.14.19.1]
* scdb (130207170): stearoyl-CoA desaturase b [K00507; EC 1.14.19.1]
* b3gat1a (130211273): galactosylgalactosylxylosylprotein 3-beta-glucuronosyltransferase 1 [K00735; EC 2.4.1.135]
* b3gat1b (130212097): galactosylgalactosylxylosylprotein 3-beta-glucuronosyltransferase 1 [K00735; EC 2.4.1.135]
* st6gal2a (130205480): beta-galactoside alpha-2,6-sialyltransferase 2 [K00779; EC 2.4.3.1]
* 130212544: potassium-transporting ATPase alpha chain 1 [K01542; EC 7.2.2.19]
* 130192268: potassium-transporting ATPase subunit beta-like [K01543; EC 7.2.2.19]
* glceb (130193270): D-glucuronyl C5-epimerase B [K01793; EC 5.1.3.17]
* ATP8 (72130142): F-type H+-transporting ATPase subunit 8 [K02125]
* ATP6 (72130124): F-type H+-transporting ATPase subunit a [K02126]
* atp5pb (130199176): F-type H+-transporting ATPase subunit b [K02127]
* atp5mc1 (130189234): F-type H+-transporting ATPase subunit c [K02128]
* 130192632: F-type H+-transporting ATPase subunit c [K02128]
* atp5mc3a (130201881): F-type H+-transporting ATPase subunit c [K02128]
* atp5mf (130189246): F-type H+-transporting ATPase subunit f [K02130]
* atp5pf (130204498): F-type H+-transporting ATPase subunit 6 [K02131]
* 130196590: F-type H+-transporting ATPase subunit alpha [K02132]
* atp5f1a (130205113): F-type H+-transporting ATPase subunit alpha [K02132]
* atp5f1b (130204429): ATP synthase subunit beta, mitochondrial [K02133; EC 7.1.2.2]
* atp5f1d (130193508): F-type H+-transporting ATPase subunit delta [K02134]
* atp5f1e (130199759): F-type H+-transporting ATPase subunit epsilon [K02135]
* atp5f1c (130200380): F-type H+-transporting ATPase subunit gamma [K02136]
* atp5po (130209494): F-type H+-transporting ATPase subunit O [K02137]
* atp5pd (130190056): F-type H+-transporting ATPase subunit d [K02138]
* 130191507: F-type H+-transporting ATPase subunit g [K02140]
* atp5mg (130191688): F-type H+-transporting ATPase subunit g [K02140]
* atp6v1h (130197796): V-type proton ATPase subunit H isoform X1 [K02144]
* 130189776: V-type proton ATPase catalytic subunit A-like [K02145; EC 7.1.2.2]
* atp6v1ab (130206459): V-type proton ATPase catalytic subunit A [K02145; EC 7.1.2.2]
* atp6v0d1 (130193034): V-type proton ATPase subunit d 1 [K02146]
* 130198408: V-type H+-transporting ATPase subunit d [K02146]
* atp6v1b2a (130206948): V-type proton ATPase subunit B, kidney isoform [K02147]
* 130188014: V-type H+-transporting ATPase subunit C [K02148]
* atp6v1c1b (130192826): V-type proton ATPase subunit C 1-B [K02148]
* atp6v1c2 (130201734): LOW QUALITY PROTEIN: V-type proton ATPase subunit C 1-B [K02148]
* atp6v1d (130202543): V-type proton ATPase subunit D [K02149]
* atp6v1e1a (130194704): V-type proton ATPase subunit E 1a [K02150]
* atp6v1e1b (130200641): V-type proton ATPase subunit E 1 [K02150]
* atp6v1f (130200594): V-type proton ATPase subunit F [K02151]
* atp6v1g1 (130204965): V-type proton ATPase subunit G 1 [K02152]
* atp6v0e2 (130189925): V-type H+-transporting ATPase subunit e [K02153]
* atp6v0e1 (130209847): V-type H+-transporting ATPase subunit e [K02153]
* atp6v0a1a (130188239): V-type proton ATPase 116 kDa subunit a isoform X1 [K02154]
* atp6v0a2b (130197415): V-type proton ATPase 116 kDa subunit a [K02154]
* 130203277: V-type proton ATPase 116 kDa subunit a 1-like isoform X1 [K02154]
* atp6v0a2a (130205205): V-type proton ATPase 116 kDa subunit a 2 isoform X1 [K02154]
* tcirg1b (130209397): T cell immune regulator 1, ATPase H+ transporting V0 subunit a3b [K02154]
* atp6v0ca (130188439): ATPase H+ transporting V0 subunit ca [K02155]
* atp6v0cb (130203428): ATPase H+ transporting V0 subunit cb [K02155]
* COX1 (72130139): cytochrome c oxidase subunit I [K02256; EC 7.1.1.9]
* cox11 (130203487): cytochrome c oxidase assembly protein subunit 11 [K02258]
* 130204808: cytochrome c oxidase assembly protein subunit 17 [K02260]
* COX2 (72130141): cytochrome c oxidase subunit 2 [K02261]
* COX3 (72130125): cytochrome c oxidase subunit 3 [K02262]
* cox4i1 (130192257): cytochrome c oxidase subunit 4 [K02263]
* 130195241: cytochrome c oxidase subunit 5A, mitochondrial-like [K02264]
* 130204956: cytochrome c oxidase subunit 5b [K02265]
* 130189715: cytochrome c oxidase subunit 7b [K02271]
* 130197329: cytochrome c oxidase subunit 7c [K02272]
* fuom (130207605): fucose mutarotase [K02431; EC 5.1.3.29]
* 130201863: glucosamine-6-phosphate isomerase 2 [K02564; EC 3.5.99.6]
* gnpda1 (130209589): glucosamine-6-phosphate isomerase 1 [K02564; EC 3.5.99.6]
* 130209463: bifunctional heparan sulfate N-deacetylase/N-sulfotransferase 1-like [K02576; EC 3.5.1.-, 2.8.2.8]
* ndst2a (130206858): bifunctional heparan sulfate N-deacetylase/N-sulfotransferase 2 isoform X1 [K02577; EC 3.5.1.-, 2.8.2.8]
* 130190300: bifunctional heparan sulfate N-deacetylase/N-sulfotransferase 1-like [K02579; EC 3.5.1.-, 2.8.2.8]
* slc33a1 (130210342): acetyl-coenzyme A transporter 1 isoform X1 [K03372; EC 2.3.1.-]
* atp6v0b (130191511): V-type proton ATPase 21 kDa proteolipid subunit [K03661]
* atp6ap1b (130199415): V-type proton ATPase subunit S1b [K03662]
* atp6ap1a (130199474): ATPase H+ transporting accessory protein 1a [K03662]
* ndufs4 (130197283): NADH dehydrogenase (ubiquinone) Fe-S protein 4 [K03937]
* ndufs5 (130194044): NADH dehydrogenase (ubiquinone) Fe-S protein 5 [K03938]
* ndufs6 (130189388): NADH dehydrogenase (ubiquinone) Fe-S protein 6 [K03939]
* ndufa1 (130209548): NADH dehydrogenase (ubiquinone) 1 alpha subcomplex subunit 1 [K03945]
* ndufa3 (130191607): NADH dehydrogenase (ubiquinone) 1 alpha subcomplex subunit 3 [K03947]
* coxfa4a (130188813): NADH dehydrogenase (ubiquinone) 1 alpha subcomplex subunit 4 [K03948]
* ndufa4l2a (130199662): NADH dehydrogenase (ubiquinone) 1 alpha subcomplex subunit 4 [K03948]
* coxfa4b (130203843): NADH dehydrogenase (ubiquinone) 1 alpha subcomplex subunit 4 [K03948]
* ndufa5 (130200349): NADH dehydrogenase (ubiquinone) 1 alpha subcomplex subunit 5 [K03949]
* ndufa6 (130188300): NADH dehydrogenase (ubiquinone) 1 alpha subcomplex subunit 6 [K03950]
* ndufa7 (130191601): NADH dehydrogenase (ubiquinone) 1 alpha subcomplex subunit 7 [K03951]
* ndufa8 (130205602): NADH dehydrogenase (ubiquinone) 1 alpha subcomplex subunit 8 [K03952]
* ndufa9a (130195171): NADH dehydrogenase (ubiquinone) 1 alpha subcomplex subunit 9 [K03953]
* ndufa10 (130207068): NADH dehydrogenase (ubiquinone) 1 alpha subcomplex subunit 10 [K03954]
* 130188315: NADH dehydrogenase (ubiquinone) 1 alpha/beta subcomplex 1, acyl-carrier protein [K03955]
* ndufa11 (130194006): NADH dehydrogenase (ubiquinone) 1 alpha subcomplex subunit 11 [K03956]
* 130202274: NADH dehydrogenase (ubiquinone) 1 beta subcomplex subunit 1 [K03957]
* ndufb2 (130200815): NADH dehydrogenase (ubiquinone) 1 beta subcomplex subunit 2 [K03958]
* ndufb3 (130197771): NADH dehydrogenase (ubiquinone) 1 beta subcomplex subunit 3 [K03959]
* ndufb4 (130206350): NADH dehydrogenase (ubiquinone) 1 beta subcomplex subunit 4 [K03960]
* ndufb5 (130193852): NADH dehydrogenase (ubiquinone) 1 beta subcomplex subunit 5 [K03961]
* ndufb6 (130189606): NADH dehydrogenase (ubiquinone) 1 beta subcomplex subunit 6 [K03962]
* ndufb7 (130190155): NADH dehydrogenase (ubiquinone) 1 beta subcomplex subunit 7 [K03963]
* ndufb8 (130203790): NADH dehydrogenase (ubiquinone) 1 beta subcomplex subunit 8 [K03964]
* ndufb9 (130196643): NADH dehydrogenase (ubiquinone) 1 beta subcomplex subunit 9 [K03965]
* ndufb10 (130189183): NADH dehydrogenase (ubiquinone) 1 beta subcomplex subunit 10 [K03966]
* ndufc2 (130211031): NADH dehydrogenase (ubiquinone) 1 subunit C2 [K03968]
* gpaa1 (130197833): GPI-anchor transamidase subunit GAA1 [K05289]
* pigk (130197898): GPI-anchor transamidase subunit K [K05290]
* pigs (130188741): GPI-anchor transamidase subunit S [K05291]
* pigt (130199967): GPI-anchor transamidase subunit T [K05292]
* pigu (130208058): GPI-anchor transamidase subunit U [K05293]
* b4galnt4a (130195371): N-acetyl-beta-glucosaminyl-glycoprotein 4-beta-N-acetylgalactosaminyltransferase 1 isoform X1 [K09657; EC 2.4.1.244]
* 130192431: carbohydrate 4-sulfotransferase 8 [K09672; EC 2.8.2.-]
* chst10 (130204471): carbohydrate 3-sulfotransferase 10 [K09674; EC 2.8.2.-]
* b3gat2 (130207501): galactosylgalactosylxylosylprotein 3-beta-glucuronosyltransferase 2 [K10157; EC 2.4.1.135]
* ndufb11 (130198960): NADH dehydrogenase (ubiquinone) 1 beta subcomplex subunit 11 [K11351]
* ndufa12 (130200625): NADH dehydrogenase (ubiquinone) 1 alpha subcomplex subunit 12 [K11352]
* ndufa13 (130197981): NADH dehydrogenase (ubiquinone) 1 alpha subcomplex subunit 13 [K11353]
* pdhx (130194865): dihydrolipoamide dehydrogenase-binding protein of pyruvate dehydrogenase complex [K13997]
* pfkfb1 (130198930): 6-phosphofructo-2-kinase/fructose-2, 6-bisphosphatase 1 isoform X1 [K19028; EC 2.7.1.105, 3.1.3.46]
* si:dkey-96f10.1 (130199583): 6-phosphofructo-2-kinase/fructose-2, 6-bisphosphatase isoform X1 [K19028; EC 2.7.1.105, 3.1.3.46]
* 130199582: 6-phosphofructo-2-kinase/fructose-2, 6-bisphosphatase 2-like isoform X1 [K19029; EC 2.7.1.105, 3.1.3.46]
* pfkfb2b (130208219): 6-phosphofructo-2-kinase/fructose-2, 6-bisphosphatase 2 isoform X1 [K19029; EC 2.7.1.105, 3.1.3.46]
* pfkfb4b (130208279): 6-phosphofructo-2-kinase/fructose-2, 6-bisphosphatase 4b isoform X1 [K19030; EC 2.7.1.105, 3.1.3.46]
* 130208294: 6-phosphofructo-2-kinase/fructose-2, 6-bisphosphatase 4-like isoform X1 [K19030; EC 2.7.1.105, 3.1.3.46]

Modules complete in this genome
* Steroid hormone biosynthesis, cholesterol => pregnenolone => progesterone (M00107)
* C21-Steroid hormone biosynthesis, progesterone => cortisol/cortisone (M00109)
* C19/C18-Steroid hormone biosynthesis, pregnenolone => androstenedione => estrone (M00110)
* Serine biosynthesis, glycerate-3P => serine (M00020)
* GABA (gamma-Aminobutyrate) shunt (M00027)
* Thyroid hormone biosynthesis, tyrosine => triiodothyronine/thyroxine (M00043)
* C10-C20 isoprenoid biosynthesis, non-plant eukaryotes (M00367)
* Urea cycle (M00029)
* Methionine degradation (M00035)
* Ubiquinone biosynthesis, eukaryotes, 4-hydroxybenzoate + polyprenyl-PP => ubiquinone (M00128)
* Pyrimidine degradation, uracil => beta-alanine, thymine => 3-aminoisobutanoate (M00046)
* De novo purine biosynthesis, PRPP + glutamine => IMP (M00048)
* Adenine ribonucleotide biosynthesis, IMP => ADP,ATP (M00049)
* Guanine ribonucleotide biosynthesis, IMP => GDP,GTP (M00050)
* Pyrimidine ribonucleotide biosynthesis, UMP => UDP/UTP,CDP/CTP (M00052)
* Inositol phosphate metabolism, PI=> PIP2 => Ins(1,4,5)P3 => Ins(1,3,4,5)P4 (M00130)
* Inositol phosphate metabolism, Ins(1,3,4,5)P4 => Ins(1,3,4)P3 => myo-inositol (M00131)
* Inositol phosphate metabolism, Ins(1,3,4)P3 => phytate (M00132)
* Polyamine biosynthesis, arginine => ornithine => putrescine (M00134)
* Lysine degradation, lysine => saccharopine => acetoacetyl-CoA (M00032)
* Deoxyribonucleotide biosynthesis, ADP/GDP/CDP/UDP => dATP/dGTP/dCTP/dUTP (M00053)
* Leucine degradation, leucine => acetoacetate + acetyl-CoA (M00036)
* beta-Oxidation, acyl-CoA synthesis (M00086)
* GABA biosynthesis, eukaryotes, putrescine => GABA (M00135)
* Lactosylceramide biosynthesis (M00066)
* C1-unit interconversion, eukaryotes (M00141)
* NADH:ubiquinone oxidoreductase, mitochondria (M00142)
* N-glycan precursor biosynthesis (M00055)
* Glycosaminoglycan biosynthesis, linkage tetrasaccharide (M00057)
* Glycosaminoglycan biosynthesis, chondroitin sulfate backbone (M00058)
* Glycosaminoglycan biosynthesis, heparan sulfate backbone (M00059)
* Cysteine biosynthesis, homocysteine + serine => cysteine (M00338)
* Melatonin biosynthesis, animals, tryptophan => serotonin => melatonin (M00037)
* Tryptophan metabolism, tryptophan => kynurenine => 2-aminomuconate (M00038)
* Catecholamine biosynthesis, tyrosine => dopamine => noradrenaline => adrenaline (M00042)
* Tyrosine degradation, tyrosine => homogentisate (M00044)
* Histidine degradation, histidine => N-formiminoglutamate => glutamate (M00045)
* Creatine pathway (M00047)
* NADH dehydrogenase (ubiquinone) Fe-S protein/flavoprotein complex, mitochondria (M00143)
* Citrate cycle, first carbon oxidation, oxaloacetate => 2-oxoglutarate (M00010)
* Glycolysis, core module involving three-carbon compounds (M00002)
* Gluconeogenesis, oxaloacetate => fructose-6P (M00003)
* Pentose phosphate pathway (Pentose phosphate cycle) (M00004)
* PRPP biosynthesis, ribose-5P => PRPP (M00005)
* Pentose phosphate pathway, oxidative phase, glucose-6P => ribulose-5P (M00006)
* Glycolysis (Embden-Meyerhof pathway), glucose => pyruvate (M00001)
* Glutathione biosynthesis, glutamate => glutathione (M00118)
* Fatty acid elongation in endoplasmic reticulum (M00415)
* Pentose phosphate pathway, non-oxidative phase, fructose-6P => ribose-5P (M00007)
* Cholecalciferol biosynthesis (M00103)
* Glucuronate pathway (uronate pathway) (M00014)
* Proline biosynthesis, glutamate => proline (M00015)
* Coenzyme A biosynthesis, pantothenate => CoA (M00120)
* C5 isoprenoid biosynthesis, mevalonate pathway (M00095)
* Acylglycerol degradation (M00098)
* Sphingosine biosynthesis (M00099)
* Sphingosine degradation (M00100)
* Cholesterol biosynthesis, FPP => cholesterol (M00101)
* Propanoyl-CoA metabolism, propanoyl-CoA => succinyl-CoA (M00741)
* Cytochrome bc1 complex respiratory unit (M00151)
* UDP-Glc biosynthesis, Glc => UDP-Glc (M00549)
* Betaine biosynthesis, choline => betaine (M00555)
* Glycine cleavage system (M00621)
* Galactose degradation, Leloir pathway, galactose => alpha-D-glucose-1P (M00632)
* UDP-Gal biosynthesis, Gal => UDP-Gal (M00554)
* Sulfoglycolipids biosynthesis, ceramide/1-alkyl-2-acylglycerol => sulfatide/seminolipid (M00067)
* Glycosphingolipid biosynthesis, ganglio series, LacCer => GT3 (M00069)
* Glycosphingolipid biosynthesis, lacto-series, LacCer => Lc4Cer (M00070)
* Glycosphingolipid biosynthesis, neolacto-series, LacCer => nLc4Cer (M00071)
* N-glycosylation by oligosaccharyltransferase (M00072)
* N-glycan precursor trimming (M00073)
* N-glycan biosynthesis, complex type (M00075)
* Dermatan sulfate degradation (M00076)
* Chondroitin sulfate degradation (M00077)
* V-type ATPase, eukaryotes (M00160)
* Heparan sulfate degradation (M00078)
* Keratan sulfate degradation (M00079)
* Fatty acid biosynthesis, initiation (M00082)
* Fatty acid biosynthesis, elongation (M00083)
* Pyruvate oxidation, pyruvate => acetyl-CoA (M00307)
* Fatty acid elongation in mitochondria (M00085)
* beta-Oxidation (M00087)
* Triacylglycerol biosynthesis (M00089)
* Phosphatidylcholine (PC) biosynthesis, choline => PC (M00090)
* Phosphatidylcholine (PC) biosynthesis, PE => PC (M00091)
* Phosphatidylethanolamine (PE) biosynthesis, ethanolamine => PE (M00092)
* Ceramide biosynthesis (M00094)
* beta-Oxidation, peroxisome, VLCFA (M00861)
* Fatty acid biosynthesis in mitochondria, animals (M00873)
* Heme biosynthesis, animals and fungi, glycine => heme (M00868)
* Tetrahydrobiopterin biosynthesis, GTP => BH4 (M00842)
* Arginine biosynthesis, ornithine => arginine (M00844)
* Glycogen biosynthesis, glucose-1P => glycogen/starch (M00854)
* Molybdenum cofactor biosynthesis, GTP => molybdenum cofactor (M00880)
* UDP-GlcNAc biosynthesis, eukaryotes, Fru-6P => UDP-GlcNAc (M00892)
* O-glycan biosynthesis, mannose type (core M3) (M00872)
* Pyrimidine deoxyribonucleotide biosynthesis, UDP => dTTP (M00938)
* Proline degradation, proline => glutamate (M00970)
* Proline metabolism (M00972)
* Guanine ribonucleotide degradation, GMP => Urate (M00959)
* CMP-Neu5Ac/Neu5Gc biosynthesis, animals, UDP-GlcNAc => CMP-Neu5Ac => CMP-Neu5Gc (M00955)
* Betaine metabolism, animals, betaine => glycine (M00974)
* Adenine ribonucleotide degradation, AMP => Urate (M00958)
* NAD biosynthesis, tryptophan => quinolinate => NAD (M00912)
* GDP-L-Fuc biosynthesis, GDP-Man => GDP-L-Fuc (M01016)
* GPI-anchor remodeling (M00983)
* UDP-GlcNAc biosynthesis, GlcNAc => UDP-GlcNAc (M01003)
* GDP-Man biosynthesis, Man => GDP-Man (M01015)
* GDP-L-Fuc biosynthesis, L-Fuc => GDP-L-Fuc (M01001)
* GDP-Man biosynthesis, Fru-6P => GDP-Man (M01000)
* C19-Steroid hormone biosynthesis, pregnenolone => testosterone => dihydrotestosterone (M00976)

Related pathways
* Glycolysis / Gluconeogenesis; Citrate cycle (TCA cycle); Pentose phosphate pathway; Pentose and glucuronate interconversions; Fructose and mannose metabolism; Galactose metabolism; Ascorbate and aldarate metabolism; Fatty acid biosynthesis; Fatty acid elongation; Fatty acid degradation; Steroid biosynthesis; Primary bile acid biosynthesis; Ubiquinone and other terpenoid-quinone biosynthesis; Steroid hormone biosynthesis; Oxidative phosphorylation; Arginine biosynthesis; Purine metabolism; Caffeine metabolism; Pyrimidine metabolism; Alanine, aspartate and glutamate metabolism; Glycine, serine and threonine metabolism; Cysteine and methionine metabolism; Valine, leucine and isoleucine degradation; Valine, leucine and isoleucine biosynthesis; Lysine degradation; Arginine and proline metabolism; Histidine metabolism; Tyrosine metabolism; Phenylalanine metabolism; Tryptophan metabolism; Phenylalanine, tyrosine and tryptophan biosynthesis; beta-Alanine metabolism; Taurine and hypotaurine metabolism; Phosphonate and phosphinate metabolism; Selenocompound metabolism; D-Amino acid metabolism; Glutathione metabolism; Starch and sucrose metabolism; N-Glycan biosynthesis; Other glycan degradation; Mucin type O-glycan biosynthesis; Various types of N-glycan biosynthesis; Other types of O-glycan biosynthesis; Mannose type O-glycan biosynthesis; Amino sugar and nucleotide sugar metabolism; Neomycin, kanamycin and gentamicin biosynthesis; Glycosaminoglycan degradation; Glycosaminoglycan biosynthesis - chondroitin sulfate / dermatan sulfate; Glycosaminoglycan biosynthesis - keratan sulfate; Glycosaminoglycan biosynthesis - heparan sulfate / heparin; Glycerolipid metabolism; Inositol phosphate metabolism; Glycosylphosphatidylinositol (GPI)-anchor biosynthesis; Glycerophospholipid metabolism; Ether lipid metabolism; Arachidonic acid metabolism; Linoleic acid metabolism; alpha-Linolenic acid metabolism; Sphingolipid metabolism; Glycosphingolipid biosynthesis - lacto and neolacto series; Glycosphingolipid biosynthesis - globo and isoglobo series; Glycosphingolipid biosynthesis - ganglio series; Pyruvate metabolism; Glyoxylate and dicarboxylate metabolism; Propanoate metabolism; Butanoate metabolism; One carbon pool by folate; Thiamine metabolism; Riboflavin metabolism; Vitamin B6 metabolism; Nicotinate and nicotinamide metabolism; Pantothenate and CoA biosynthesis; Biotin metabolism; Lipoic acid metabolism; Folate biosynthesis; Retinol metabolism; Porphyrin metabolism; Terpenoid backbone biosynthesis; Nitrogen metabolism; Sulfur metabolism; Metabolism of xenobiotics by cytochrome P450; Drug metabolism - cytochrome P450; Drug metabolism - other enzymes; Biosynthesis of unsaturated fatty acids
